# Valine, leucine and isoleucine degradation - Bdellovibrio sp. ZAP7
KEGG pathway bdz00280
Organism: Bdellovibrio sp. ZAP7 (Prokaryotes > Bacteria > Bdellovibrionota > Bdellovibrio)
The steps and any description are KEGG's general ones. This genome's genes are matched to them by orthology.
Class: Metabolism > Amino acid metabolism

## Leucine degradation, leucine => acetoacetate + acetyl-CoA (module M00036, partly present)
(1) L-Leucine <=> 4-Methyl-2-oxopentanoate. L-Leucine + 2-Oxoglutarate <=> 4-Methyl-2-oxopentanoate + L-Glutamate (R01090, EC 2.6.1.42). Catalysed by branched-chain amino acid aminotransferase: DOM22_18000.
(2) 4-Methyl-2-oxopentanoate + Enzyme N6-(lipoyl)lysine => [Dihydrolipoyllysine-residue (2-methylpropanoyl)transferase] S-(3-methylbutanoyl)dihydrolipoyllysine. 4-Methyl-2-oxopentanoate + Thiamin diphosphate <=> 3-Methyl-1-hydroxybutyl-ThPP + CO2 (R07601, EC 1.2.4.4). Catalysed by 2-oxoisovalerate dehydrogenase E1 component subunit alpha: DOM22_15430; 2-oxoisovalerate dehydrogenase E1 component subunit beta: DOM22_15425. Then: 3-Methyl-1-hydroxybutyl-ThPP + Enzyme N6-(lipoyl)lysine <=> [Dihydrolipoyllysine-residue (2-methylpropanoyl)transferase] S-(3-methylbutanoyl)dihydrolipoyllysine + Thiamin diphosphate (R07602, EC 1.2.4.4). Catalysed by 2-oxoisovalerate dehydrogenase E1 component subunit alpha: DOM22_15430; 2-oxoisovalerate dehydrogenase E1 component subunit beta: DOM22_15425.
(3) [Dihydrolipoyllysine-residue (2-methylpropanoyl)transferase] S-(3-methylbutanoyl)dihydrolipoyllysine => 3-Methylbutanoyl-CoA + Enzyme N6-(dihydrolipoyl)lysine. Reaction R04097. No gene is listed for this step.
(4) Enzyme N6-(dihydrolipoyl)lysine => Enzyme N6-(lipoyl)lysine. Enzyme N6-(dihydrolipoyl)lysine + NAD+ <=> Enzyme N6-(lipoyl)lysine + NADH + H+ (R07618, EC 1.8.1.4). Catalysed by dihydrolipoyl dehydrogenase: lpdA (DOM22_06180), lpdA (DOM22_16440).
(5) From the product of step 3: 3-Methylbutanoyl-CoA => 3-Methylcrotonyl-CoA. 3-Methylbutanoyl-CoA + FAD <=> 3-Methylcrotonyl-CoA + FADH2 (R04095, EC 1.3.8.4). Catalysed by isovaleryl-CoA dehydrogenase: DOM22_14380.
(6) 3-Methylcrotonyl-CoA => 3-Methylglutaconyl-CoA. ATP + 3-Methylcrotonyl-CoA + HCO3- <=> ADP + Orthophosphate + 3-Methylglutaconyl-CoA (R04138, EC 6.4.1.4). Catalysed by 3-methylcrotonyl-CoA carboxylase alpha subunit: DOM22_18330; 3-methylcrotonyl-CoA carboxylase beta subunit: DOM22_18345.
(7) 3-Methylglutaconyl-CoA <=> (S)-3-Hydroxy-3-methylglutaryl-CoA. (S)-3-Hydroxy-3-methylglutaryl-CoA <=> 3-Methylglutaconyl-CoA + H2O (R02085, EC 4.2.1.18). Catalysed by methylglutaconyl-CoA hydratase: DOM22_18340.
(8) (S)-3-Hydroxy-3-methylglutaryl-CoA => Acetoacetate. (S)-3-Hydroxy-3-methylglutaryl-CoA <=> Acetyl-CoA + Acetoacetate (R01360, EC 4.1.3.4). Catalysed by hydroxymethylglutaryl-CoA lyase: DOM22_18320.

## Further reactions
- Propanoyl-CoA => (S)-Methylmalonyl-CoA. ATP + Propanoyl-CoA + HCO3- <=> ADP + Orthophosphate + (S)-Methylmalonyl-CoA (R01859, EC 6.4.1.3). Catalysed by propionyl-CoA carboxylase beta subunit: DOM22_19765.
- L-Leucine <=> 4-Methyl-2-oxopentanoate. L-Leucine + H2O + NAD+ <=> 4-Methyl-2-oxopentanoate + Ammonia + NADH + H+ (R01088, EC 1.4.1.9). Catalysed by leucine dehydrogenase: DOM22_10185.
- 3-Methyl-2-oxobutanoic acid + Thiamin diphosphate => 2-Methyl-1-hydroxypropyl-ThPP. 3-Methyl-2-oxobutanoic acid + Thiamin diphosphate <=> 2-Methyl-1-hydroxypropyl-ThPP + CO2 (R07599, EC 1.2.4.4). Catalysed by 2-oxoisovalerate dehydrogenase E1 component subunit alpha: DOM22_15430; 2-oxoisovalerate dehydrogenase E1 component subunit beta: DOM22_15425.
- 2-Methyl-1-hydroxypropyl-ThPP + Enzyme N6-(lipoyl)lysine <=> [Dihydrolipoyllysine-residue (2-methylpropanoyl)transferase] S-(2-methylpropanoyl)dihydrolipoyllysine + Thiamin diphosphate (R07600, EC 1.2.4.4). Catalysed by 2-oxoisovalerate dehydrogenase E1 component subunit alpha: DOM22_15430; 2-oxoisovalerate dehydrogenase E1 component subunit beta: DOM22_15425.
- (S)-3-Methyl-2-oxopentanoic acid + Thiamin diphosphate => 2-Methyl-1-hydroxybutyl-ThPP. (S)-3-Methyl-2-oxopentanoic acid + Thiamin diphosphate <=> 2-Methyl-1-hydroxybutyl-ThPP + CO2 (R07603, EC 1.2.4.4). Catalysed by 2-oxoisovalerate dehydrogenase E1 component subunit alpha: DOM22_15430; 2-oxoisovalerate dehydrogenase E1 component subunit beta: DOM22_15425.
- Enzyme N6-(lipoyl)lysine + 2-Methyl-1-hydroxybutyl-ThPP => [Dihydrolipoyllysine-residue (2-methylpropanoyl)transferase] S-(2-methylbutanoyl)dihydrolipoyllysine + Thiamin diphosphate. 2-Methyl-1-hydroxybutyl-ThPP + Enzyme N6-(lipoyl)lysine <=> [Dihydrolipoyllysine-residue (2-methylpropanoyl)transferase] S-(2-methylbutanoyl)dihydrolipoyllysine + Thiamin diphosphate (R07604, EC 1.2.4.4). Catalysed by 2-oxoisovalerate dehydrogenase E1 component subunit alpha: DOM22_15430; 2-oxoisovalerate dehydrogenase E1 component subunit beta: DOM22_15425.
- 2-Methylbut-2-enoyl-CoA => (2S,3S)-3-Hydroxy-2-methylbutanoyl-CoA. (2S,3S)-3-Hydroxy-2-methylbutanoyl-CoA <=> 2-Methylbut-2-enoyl-CoA + H2O (R04204, EC 4.2.1.17). Catalysed by 3-hydroxyacyl-CoA dehydrogenase / enoyl-CoA hydratase / 3-hydroxybutyryl-CoA epimerase: DOM22_11345.
- (2S,3S)-3-Hydroxy-2-methylbutanoyl-CoA <=> 2-Methylacetoacetyl-CoA. (2S,3S)-3-Hydroxy-2-methylbutanoyl-CoA + NAD+ <=> 2-Methylacetoacetyl-CoA + NADH + H+ (R04203, EC 1.1.1.35). Catalysed by 3-hydroxyacyl-CoA dehydrogenase / enoyl-CoA hydratase / 3-hydroxybutyryl-CoA epimerase: DOM22_11345.
- 2-Methylacetoacetyl-CoA => Propanoyl-CoA + Acetyl-CoA. Propanoyl-CoA + Acetyl-CoA <=> CoA + 2-Methylacetoacetyl-CoA (R00927, EC 2.3.1.16). Catalysed by acetyl-CoA acyltransferase: DOM22_11350.
- Acetyl-CoA <=> Acetoacetyl-CoA. 2 Acetyl-CoA <=> CoA + Acetoacetyl-CoA (R00238, EC 2.3.1.16, 2.3.1.9). Catalysed by acetyl-CoA C-acetyltransferase: DOM22_09945, DOM22_16450; acetyl-CoA acyltransferase: DOM22_11350.
- 2-Methylprop-2-enoyl-CoA => (S)-3-Hydroxyisobutyryl-CoA. 2-Methylprop-2-enoyl-CoA + H2O <=> (S)-3-Hydroxyisobutyryl-CoA (R04224, EC 4.2.1.17). Catalysed by 3-hydroxyacyl-CoA dehydrogenase / enoyl-CoA hydratase / 3-hydroxybutyryl-CoA epimerase: DOM22_11345.
- (S)-Methylmalonate semialdehyde => Methylmalonate. (S)-Methylmalonate semialdehyde + NAD+ + H2O <=> Methylmalonate + NADH + H+ (R03869, EC 1.2.1.3). Catalysed by aldehyde dehydrogenase (NAD+): DOM22_12170.
- 3-Methylcrotonyl-CoA <=> 3-Hydroxyisovaleryl-CoA. 3-Hydroxyisovaleryl-CoA <=> 3-Methylcrotonyl-CoA + H2O (R04137, EC 4.2.1.17). Catalysed by 3-hydroxyacyl-CoA dehydrogenase / enoyl-CoA hydratase / 3-hydroxybutyryl-CoA epimerase: DOM22_11345.
- Acetoacetate <=> Acetoacetyl-CoA. Succinyl-CoA + Acetoacetate <=> Succinate + Acetoacetyl-CoA (R00410, EC 2.8.3.5). Catalysed by 3-oxoacid CoA-transferase subunit A: DOM22_09940; 3-oxoacid CoA-transferase subunit B: DOM22_09935.
- L-Valine <=> 3-Methyl-2-oxobutanoic acid. L-Valine + 2-Oxoglutarate <=> 3-Methyl-2-oxobutanoic acid + L-Glutamate (R01214, EC 2.6.1.42). Catalysed by branched-chain amino acid aminotransferase: DOM22_18000.
- L-Valine <=> 3-Methyl-2-oxobutanoic acid. L-Valine + H2O + NAD+ <=> 3-Methyl-2-oxobutanoic acid + Ammonia + NADH + H+ (R01434, EC 1.4.1.9). Catalysed by leucine dehydrogenase: DOM22_10185.
- 2-Methyl-3-oxopropanoate => Propanoyl-CoA. 2-Methyl-3-oxopropanoate + CoA + NAD+ <=> Propanoyl-CoA + CO2 + NADH + H+ (R00922, EC 1.2.1.27). Catalysed by malonate-semialdehyde dehydrogenase (acetylating) / methylmalonate-semialdehyde dehydrogenase: DOM22_13845.
- L-Isoleucine <=> (S)-3-Methyl-2-oxopentanoic acid. L-Isoleucine + 2-Oxoglutarate <=> (S)-3-Methyl-2-oxopentanoic acid + L-Glutamate (R02199, EC 2.6.1.42). Catalysed by branched-chain amino acid aminotransferase: DOM22_18000.
